AGORA2 Helicobacter pylori GAM249T: Biotin metabolism
Organism: Helicobacter pylori GAM249T
8 reactions and 7 genes.
Reactions are grouped by the subsystem they have in other AGORA2 strains.

1. 8-amino-7-oxononanoate synthase (AOXSr), EC 2.3.1.47
   L-alanine + H+ + Pimeloyl-CoA ⇌ 8-Amino-7-oxononanoate + CO2 + CoA  (cytoplasm)
   MetaNetX MNXR733

2. adenosylmethionine-8-amino-7-oxononanoate transaminase (AMAOTr), EC 2.6.1.62
   8-Amino-7-oxononanoate + S-Adenosyl-L-methionine ⇌ S-Adenosyl-4-methylthio-2-oxobutanoate + 7,8-Diaminononanoate  (cytoplasm)
   Genes: 1159038.3.280.peg
   MetaNetX MNXR700

3. dethiobiotin synthase (DBTS), EC 6.3.3.3
   ATP + CO2 + 7,8-Diaminononanoate → ADP + Dethiobiotin + 3 H+ + phosphate  (cytoplasm)
   Genes: 1159038.3.497.peg
   MetaNetX MNXR1455

4. Biotin synthase (BTS4), EC 2.8.1.6
   S-Adenosyl-L-methionine + Dethiobiotin + Sulfur → Biotin + 5-Deoxyadenosine + H+ + L-methionine  (cytoplasm)
   Genes: 1159038.3.1123.peg
   MetaNetX MNXR81823

5. Biotin sulfoxide reductase (BSORx), EC 1.-.-.-
   d-biotin d-sulfoxide + H+ + NADH → Biotin + H2O + NAD+  (cytoplasm)
   Genes: HMPREF1410_RS03205
   MetaNetX MNXR26767

6. Biotin sulfoxide reductase (BSORy), EC 1.-.-.-
   d-biotin d-sulfoxide + H+ + NADPH → Biotin + H2O + NADP+  (cytoplasm)
   Genes: HMPREF1410_RS03205
   MetaNetX MNXR26768

7. biotin-carboxyl-carrier-protein:carbon-dioxide ligase (ADP-forming) (BTNCLi)
   Holocarboxylase (biotin covalent bound to Lys residue of apoC) + ATP + Bicarbonate → ADP + Carboxybiotin-carboxyl-carrier protein + H+ + phosphate  (cytoplasm)
   Genes: HMPREF1410_RS03025 and unknown genes and HMPREF1410_RS03020

8. Malonyl-CoA methyltransferase BioC (MALCOAMT), EC 2.1.1.197
   S-Adenosyl-L-methionine + Malonyl-CoA → S-Adenosyl-L-homocysteine + Malonyl-CoA methyl ester  (cytoplasm)
   Genes: 1159038.3.1544_2.peg